One subsystem of 762967.3 (emmamglass/ProbioticsAndWomensHealth), a genome-scale metabolic model of Sutterella parvirubra YIT 11816: 13 reactions and 9 genes.
The model file names no subsystems; reactions are grouped by the subsystem or pathway that their identifiers have in BiGG, VMH, KEGG or MetaCyc, so a group may be only a fragment of its pathway.
Gene identifiers with a prefix, such as pcay:FRD00_13045, appear to be sequence matches in KEGG and can belong to other species.

1. RXN-6321, EC 2.1.2.10
   5-Formyltetrahydrofolate + H+ => 5-10-Methenyltetrahydrofolate + H2O  (cytosol)
   Genes: pcay:FRD00_13045

2. Methenyltetrahydrofolate Cyclohydrolase, EC 3.5.4.9
   H+ + 10-Formyltetrahydrofolate <=> H2O + 5-10-Methenyltetrahydrofolate  (cytosol)
   Genes: miu:ABE85_00095

3. Methylenetetrahydrofolate Dehydrogenase (Nadp+), EC 1.5.1.5
   NADPH + 5-10-Methenyltetrahydrofolate <=> NADP + 5-10-Methylenetetrahydrofolate  (cytosol)
   Genes: miu:ABE85_00095

4. N2-Formyl-N1-(5-phospho-D-ribosyl)glycinamide formyltransferase, EC 2.1.2.2
   N-Formyl-GAR + 2 H+ + Tetrahydrofolate <=> H2O + 5-10-Methenyltetrahydrofolate + GAR  (cytosol)
   Genes: sutt:SUTMEG_05760

5. 5-Formyltetrahydrofolate Cyclo-Ligase, EC 6.3.3.2
   ATP + 5-Formyltetrahydrofolate => ADP + Phosphate + 5-10-Methenyltetrahydrofolate  (cytosol)
   Genes: boh:AKI39_23340

6. 5,6,7,8-Tetrahydrofolate:Nadp+ Oxidoreductase, EC 1.5.1.3
   Folate + 2 NADPH + 2 H+ <=> 2 NADP + Tetrahydrofolate  (cytosol)
   Genes: sutt:SUTMEG_18580

7. 5,6,7,8-tetrahydrofolate:NADP+ oxidoreductase, EC 1.5.1.3
   NADP + Tetrahydrofolate <=> NADPH + H+ + Dihydrofolate  (cytosol)
   Genes: sutt:SUTMEG_18580

8. Dihydrofolate:NAD+ oxidoreductase, EC 1.5.1.3
   NAD + Dihydrofolate <=> NADH + H+ + Folate  (cytosol)
   Genes: sutt:SUTMEG_18580

9. 5,6,7,8-Tetrahydrofolate:NAD+ oxidoreductase, EC 1.5.1.3
   2 NAD + Tetrahydrofolate <=> 2 NADH + 2 H+ + Folate  (cytosol)
   Genes: sutt:SUTMEG_18580

10. Dihydrofolate:NADP+ oxidoreductase, EC 1.5.1.3
   NADP + Dihydrofolate <=> NADPH + H+ + Folate  (cytosol)
   Genes: sutt:SUTMEG_18580

11. 5,6,7,8-Tetrahydrofolate:NAD+ oxidoreductase, EC 1.5.1.3
   NADH + H+ + Dihydrofolate <=> NAD + Tetrahydrofolate  (cytosol)
   Genes: sutt:SUTMEG_18580

12. Formate--Tetrahydrofolate Ligase, EC 6.3.4.3
   ATP + Formate + Tetrahydrofolate <=> 10-Formyltetrahydrofolate + ADP + Phosphate  (cytosol)
   Genes: asac:ATHSA_0965 or sutt:SUTMEG_16760

13. 10-Formyltetrahydrofolate:L-methionyl-tRNA N-formyltransferase, EC 2.1.2.9
   L-Methionyl-tRNA + 10-Formyltetrahydrofolate <=> N-Formylmethionyl-tRNA + H+ + Tetrahydrofolate  (cytosol)
   Genes: sutt:SUTMEG_01620 or tmr:Tmar_0918

Genes: pcay:FRD00_13045, sutt:SUTMEG_18580, boh:AKI39_23340, asac:ATHSA_0965, sutt:SUTMEG_16760, miu:ABE85_00095, sutt:SUTMEG_01620, tmr:Tmar_0918, sutt:SUTMEG_05760

Subsystem: One carbon pool by folate